Arginine and proline metabolism in Anaerococcus lactolyticus S7 1 13
Subsystem of AGORA2 Anaerococcus lactolyticus S7 1 13, a genome-scale metabolic model of Anaerococcus lactolyticus S7 1 13, version 2.01. It holds 10 reactions and 14 genes.

- 5-Deoxyadenosine + Water -> 5-deoxyribose + Adenine in the cytosol. 5-deoxyadenosine nuclosidase, no gene assigned.
- L-arginine + Water -> L-citrulline + Ammonium in the cytosol. Arginine deiminase (EC 3.5.3.6), encoded by HMPREF1630_RS03850.
- L-arginine + proton -> agmatinium(2+) + Carbon dioxide in the cytosol. arginine decarboxylase (EC 4.1.1.19), encoded by HMPREF1630_RS07725.
- ATP + Carbon dioxide + Ammonium <-> ADP + Carbamoyl phosphate + 2 proton in the cytosol. Carbamate kinase (EC 2.7.2.2), encoded by HMPREF1630_RS06245.
- 2-Oxoglutarate + erythro-4-hydroxy-L-glutamate(1-) -> 4-hydroxy-2-oxoglutarate(2-) + L-glutamate in the cytosol. L-Erythro-4-Hydroxyglutamate:2-Oxoglutarate Aminotransferase (EC 2.6.1.1), encoded by HMPREF1630_RS07120.
- 4-hydroxy-2-oxoglutarate(2-) <-> glyoxylate + Pyruvate in the cytosol. 2-dehydro-3-deoxy-phosphogluconate aldolase (EC 4.1.2.14), encoded by HMPREF1630_RS00165 and HMPREF1630_RS00165.
- 5-Methylthioadenosine + Water -> 5-Methylthio-D-ribose + Adenine in the cytosol. methylthioadenosine nucleosidase (EC 3.2.2.16), encoded by HMPREF1630_RS02825 and HMPREF1630_RS02825.
- Acetyl-CoA + Spermidine -> N(1)-acetylspermidinium(2+) + Coenzyme A + proton in the cytosol. Spermidine acetyltransferase (EC 2.3.1.57), encoded by HMPREF1630_RS02150.
- Acetyl-CoA + Spermidine -> Coenzyme A + proton + N(8)-acetylspermidinium(2+) in the cytosol. Spermidine acetyltransferase (N8) (EC 2.3.1.57, 2.6.1.29), encoded by HMPREF1630_RS02150.
- Water + 2 proton + Urea -> Carbon dioxide + 2 Ammonium in the cytosol. urease (EC 3.5.1.5), encoded by (HMPREF1630_RS08305 and HMPREF1630_RS08315 and HMPREF1630_RS08310) or (HMPREF1630_RS08300 and HMPREF1630_RS08285 and HMPREF1630_RS08290 and HMPREF1630_RS08295).